NAD metabolism in Corynebacterium durum F0235
Subsystem of AGORA 1.03 Corynebacterium durum F0235, a genome-scale metabolic model of Corynebacterium durum F0235. It holds 12 reactions and 11 genes.

1. NAD Kinase (NADK), EC 2.7.1.23
   ATP + NAD+ -> ADP + H+ + NADP+  (cytosol)
   Genes: g.29106.CDS.387

2. NAD kinase (dTTP) (NADK2), EC 2.7.1.23
   dTTP + NAD+ -> dTDP + H+ + NADP+  (cytosol)
   Genes: g.29106.CDS.387

3. nicotinamide-nucleotide adenylyltransferase (NMNAT), EC 2.7.7.1, 2.7.7.18
   ATP + H+ + NMN -> NAD+ + Diphosphate  (cytosol)
   Genes: g.29106.CDS.547 or g.29106.CDS.2131 or g.29106.CDS.1673

4. NMN phosphatase (NMNPH)
   ADP + H+ + NMN -> ATP + N-Ribosylnicotinamide  (cytosol)
   Genes: g.29106.CDS.547 or g.29106.CDS.1087

5. Purine-Nucleoside Phosphorylase (PNP), EC 2.4.2, 2.4.2.1
   phosphate + N-Ribosylnicotinamide <-> H+ + Nicotinamide + alpha-D-Ribose 1-phosphate  (cytosol)
   Genes: g.29106.CDS.693

6. nicotinamidase (NNAM), EC 3.5.1.19
   H2O + Nicotinamide -> Nicotinate + Ammonium  (cytosol)
   Genes: g.29106.CDS.221

7. NAPRTase (NAPRT), EC 2.4.2.11
   H+ + Nicotinate + 5-Phospho-alpha-D-ribose 1-diphosphate -> Nicotinate D-ribonucleotide + Diphosphate  (cytosol)
   Genes: g.29106.CDS.437

8. Nicotinate-Nucleotide Adenylyltransferase (NNATr), EC 2.7.7.1, 2.7.7.18
   ATP + H+ + Nicotinate D-ribonucleotide -> Deamino-NAD+ + Diphosphate  (cytosol)
   Genes: 1035195.3.peg.1726

9. NAD synthase (nh3) (NADS1), EC 6.3.1.5, 6.3.5.1
   ATP + Deamino-NAD+ + Ammonium -> AMP + H+ + NAD+ + Diphosphate  (cytosol)
   Genes: 1035195.3.peg.667

10. NAD Synthase (Glutamine-Hydrolysing) (NADS2), EC 6.3.5.1
   ATP + Deamino-NAD+ + L-glutamine + H2O -> AMP + L-glutamate(1-) + H+ + NAD+ + Diphosphate  (cytosol)

11. Nicotinate-nucleotide dimethylbenzimidazole phosphoribosyltransferase (NNDMBRT), EC 2.4.2.21
   5,6-Dimethylbenzimidazole + Nicotinate D-ribonucleotide -> N1-(5-Phospho-alpha-D-ribosyl)-5,6-dimethylbenzimidazole + H+ + Nicotinate  (cytosol)
   Genes: g.29106.CDS.1467

12. nucleotide phosphatase (NP1_r), EC 2.4.2.1
   H+ + Nicotinate + alpha-D-Ribose 1-phosphate <-> Nicotinate D-ribonucleoside + phosphate  (cytosol)
   Genes: g.29106.CDS.693